Cardiolipin Biosynthesis CL(a-13:0/i-17:0/21:0/21:0) (SMP0451926)

Organism: Homo sapiens
Category: Metabolite Pathway / Metabolic

Description
Cardiolipin (CL) is an important component of the inner mitochondrial membrane where it constitutes about 20% of the total lipid composition. It is essential for the optimal function of numerous enzymes that are involved in mitochondrial energy metabolism (Wikipedia). Cardiolipin biosynthesis occurs mainly in the mitochondria, but there also exists an alternative synthesis route for CDP-diacylglycerol that takes place in the endoplasmic reticulum. This second route may supplement this pathway. All membrane-localized enzymes are coloured dark green in the image. First, dihydroxyacetone phosphate (or glycerone phosphate) from glycolysis is used by the cytosolic enzyme glycerol-3-phosphate dehydrogenase [NAD(+)] to synthesize sn-glycerol 3-phosphate. Second, the mitochondrial outer membrane enzyme glycerol-3-phosphate acyltransferase esterifies an acyl-group to the sn-1 position of sn-glycerol 3-phosphate to form 1-acyl-sn-glycerol 3-phosphate (lysophosphatidic acid or LPA). Third, the enzyme 1-acyl-sn-glycerol-3-phosphate acyltransferase converts LPA into phosphatidic acid (PA or 1,2-diacyl-sn-glycerol 3-phosphate) by esterifying an acyl-group to the sn-2 position of the glycerol backbone. PA is then transferred to the inner mitochondrial membrane to continue cardiolipin synthesis. Fourth, magnesium-dependent phosphatidate cytidylyltransferase catalyzes the conversion of PA into CDP-diacylglycerol. Fifth, CDP-diacylglycerol--glycerol-3-phosphate 3-phosphatidyltransferase synthesizes phosphatidylglycerophosphate (PGP). Sixth, phosphatidylglycerophosphatase and protein-tyrosine phosphatase dephosphorylates PGP to form phosphatidylglycerol (PG). Last, cardiolipin synthase catalyzes the synthesis of cardiolipin by transferring a phosphatidyl group from a second CDP-diacylglycerol to PG. It requires a divalent metal cation cofactor.

Reactions among these elements
1. Dihydroxyacetone phosphate + NADH => Glycerol 3-phosphate + NAD; enzyme: Glycerol-3-phosphate dehydrogenase [NAD(+)], cytoplasmic (GPD1)
2. Anteisotridecanoyl-CoA + Glycerol 3-phosphate => Coenzyme A + LysoPA(a-13:0/0:0); enzyme: Glycerol-3-phosphate acyltransferase (GPAM)
3. LysoPA(a-13:0/0:0) + Isoheptadecanoyl-CoA => PA(a-13:0/i-17:0) + Coenzyme A; enzyme: 1-Acyl-sn-glycerol-3-phosphate acyltransferase epsilon (AGPAT5)
4. Cytidine triphosphate + PA(a-13:0/i-17:0) => Pyrophosphate + CDP-DG(a-13:0/i-17:0); enzyme: Phosphatidate cytidylyltransferase 2 (CDS2)
5. CDP-DG(a-13:0/i-17:0) + Glycerol 3-phosphate => PGP(a-13:0/i-17:0) + Cytidine monophosphate; enzyme: CDP-diacylglycerol--glycerol-3-phosphate 3-phosphatidyltransferase, mitochondrial (PGS1)

Proteins
Glycerol-3-phosphate dehydrogenase [NAD(+)], cytoplasmic (GPD1, P21695); 1-Acyl-sn-glycerol-3-phosphate acyltransferase epsilon (AGPAT5, Q9NUQ2); Phosphatidate cytidylyltransferase 2 (CDS2, O95674); CDP-diacylglycerol--glycerol-3-phosphate 3-phosphatidyltransferase, mitochondrial (PGS1, Q32NB8); Phosphatidylglycerophosphatase and protein-tyrosine phosphatase 1 (PTPMT1, Q8WUK0); Cardiolipin synthase (CRLS1, Q9UJA2); Glycerol-3-phosphate acyltransferase

Genes in the diagram
GPAM

Metabolites
Anteisotridecanoyl-CoA; CDP-DG(a-13:0/i-17:0); Coenzyme A; Cytidine monophosphate; Cytidine triphosphate; Dihydroxyacetone phosphate; Glycerol 3-phosphate; Hydrogen Ion; Isoheptadecanoyl-CoA; LysoPA(a-13:0/0:0); NAD; NADH; PA(a-13:0/i-17:0); PG(16:0/16:0); PGP(a-13:0/i-17:0); Phosphate; Pyrophosphate; Water

References
PMID 16678169, PMID 21173190, PMID 22409430, PMID 16460752, PMID 24549054, PMID 7772607, PMID 14702039, PMID 17974005